Bacteroides fragilis YCH46 (ModelSEED/ProjectNotebooks): genome-scale metabolic model of Bacteroides fragilis YCH46
File Bacteroides fragilis YCH46.xml in the GitHub repository ModelSEED/ProjectNotebooks.

The model has 989 reactions, 966 metabolites and 718 genes. Metabolites by compartment: cytosol 907, extracellular space 59.
The model file names no subsystems; reactions are grouped by the subsystem or pathway that their identifiers have in BiGG, VMH, KEGG or MetaCyc, so a group may be only a fragment of its pathway.

Subsystems (reactions, genes):
- Reactions with no subsystem: 282, 241
- Transport: 68, 63
- Purine metabolism: 62, 40
- Exchange and demand reactions: 60, 0
- Pyrimidine metabolism: 46, 38
- Porphyrin and chlorophyll metabolism: 33, 20
- Fatty acid biosynthesis: 31, 14
- Phenylalanine, tyrosine and tryptophan biosynthesis: 18, 17
- Lipopolysaccharide biosynthesis: 18, 8
- Glycine, serine and threonine metabolism: 17, 19
- Alanine, aspartate and glutamate metabolism: 16, 23
- Arginine and proline metabolism: 15, 12
- Histidine metabolism: 14, 14
- Amino sugar and nucleotide sugar metabolism: 14, 38
- Cysteine and methionine metabolism: 13, 16
- Folate biosynthesis: 13, 12
- Nicotinate and nicotinamide metabolism: 13, 13
- Glycolysis / Gluconeogenesis: 13, 17
- Pentose phosphate pathway: 13, 13
- Terpenoid backbone biosynthesis: 13, 9
- Vitamin B6 metabolism: 12, 8
- Pantothenate and CoA biosynthesis: 11, 9
- Lysine biosynthesis: 10, 8
- Ubiquinone and other terpenoid-quinone biosynthesis: 10, 10
- Starch and sucrose metabolism: 9, 20
- One carbon pool by folate: 9, 6
- Valine, leucine and isoleucine biosynthesis: 9, 7
- Riboflavin metabolism: 9, 6
- Galactose metabolism: 9, 12
- Citrate cycle (TCA cycle): 8, 8
- Fructose and mannose metabolism: 7, 8
- Pentose and glucuronate interconversions: 7, 9
- Thiamine metabolism: 7, 8
- Glyoxylate and dicarboxylate metabolism: 6, 4
- Pyruvate metabolism: 6, 10
- Propanoate metabolism: 6, 9
- Peptidoglycan biosynthesis: 6, 4
- Streptomycin biosynthesis: 5, 16
- Valine, leucine and isoleucine degradation: 4, 2
- Biotin metabolism: 4, 6
- Glycerophospholipid metabolism: 4, 3
- Methane metabolism: 3, 5
- Nitrogen metabolism: 3, 2
- D-Glutamine and D-glutamate metabolism: 3, 3
- Lysine degradation: 2, 1
- Phosphonate and phosphinate metabolism: 2, 3
- Carbon fixation in photosynthetic organisms: 2, 3
- Butanoate metabolism: 2, 2
- Taurine and hypotaurine metabolism: 2, 2
- Glutathione metabolism: 2, 6
- beta-Alanine metabolism: 2, 2
- Lipid A-core biosynthesis (E. coli K-12): 2, 1
- aerobic respiration I (cytochrome c): 2, 3
- superpathway of chorismate metabolism: 2, 2
- D-Alanine metabolism: 2, 2
- long-chain fatty acid activation: 2, 6
- Lipoic acid metabolism: 1, 1
- acetoin degradation: 1, 3
- L-lysine biosynthesis I: 1, 2
- enterobacterial common antigen biosynthesis: 1, 1
- Tropane, piperidine and pyridine alkaloid biosynthesis: 1, 0
- rubber biosynthesis: 1, 1
- choline-O-sulfate degradation: 1, 1
- pyruvate to cytochrome bo oxidase electron transfer: 1, 1
- L-leucine degradation I: 1, 1
- Biosynthesis of siderophore group nonribosomal peptides: 1, 1
- Aminobenzoate degradation: 1, 3
- superpathway of purine nucleotides de novo biosynthesis II: 1, 1
- ophiobolin F biosynthesis: 1, 2
- superpathway of histidine, purine, and pyrimidine biosynthesis: 1, 3
- Glycerolipid metabolism: 1, 1
- pentose phosphate pathway (oxidative branch) I: 1, 1
- superoxide radicals degradation: 1, 1
- superpathway of (Kdo)2-lipid A biosynthesis: 1, 1
- Carbon fixation pathways in prokaryotes: 1, 2
- Phenylalanine metabolism: 1, 2
- sedoheptulose bisphosphate bypass: 1, 2
- ATP biosynthesis: 1, 8
- (aminomethyl)phosphonate degradation: 1, 1
- aminopropanol phosphate biosynthesis II: 1, 0
- Benzoate degradation: 1, 1
- L-isoleucine degradation I: 1, 1

Biomass reaction Biomass: 1.47282e-06 Calomide + 6.76407e-05 Bactoprenyl diphosphate + 1.57134e-05 Spermidine + 3.6914e-05 Cu2+ + 1.49844e-05 core oligosaccharide lipid A + 7.59994e-06 GSH + 4.15282e-05 fe3 + 40 H2O + 5.96303e-05 K+ + 5.27343e-06 GDP + 0.5 Protein + 3.57782e-05 Zn2+ + 9.45358e-06 Pyridoxal phosphate + 2.58398e-05 Putrescine + 5.49783e-06 TPP + 3.13844e-06 NADP + 4.22833e-05 Mn2+ + 8.54993e-06 Stearoylcardiolipin (B. subtilis) + 0.05 mRNA + 4.47227e-06 GTP + 5.82852e-06 S-Adenosyl-L-methionine + 3.31279e-06 2-Demethylmenaquinone 8 + 2.97009e-06 FAD + 5.81395e-05 Ca2+ + 9.68992e-05 Mg + 3.94166e-05 Co2+ + 1.32135e-05 PPi + 6.51423e-06 ACP + 5.79945e-06 CDP + 3.51296e-06 NAD + 6.18506e-06 Riboflavin + 6.42426e-06 GMP + 4.15282e-05 Fe2+ + 8.89047e-06 Isoheptadecanoylcardiolipin (B. subtilis) + 1.73853e-05 Dianteisoheptadecanoylphosphatidylethanolamine + 8.89047e-06 Anteisoheptadecanoylcardiolipin (B. subtilis) + 3.15338e-05 Peptidoglycan polymer (n subunits) + 40 ATP + 2.42248e-05 Sulfate + 4.84496e-06 CTP + 0.025 DNA + 3.04395e-06 CoA + 1.67336e-05 phosphatidylethanolamine dioctadecanoyl + 5.0888e-06 5-Methyltetrahydrofolate + 4.93754e-06 10-Formyltetrahydrofolate + 5.24962e-06 Tetrahydrofolate + 6.64452e-05 Cl- + 1.73853e-05 Diisoheptadecanoylphosphatidylethanolamine + 7.2223e-06 CMP + 6.72133e-06 AMP + 3.24802e-06 Menaquinone 8 => 6.51423e-06 apo-ACP + 40 ADP + 40 H+ + 1.47282e-06 Dimethylbenzimidazole + 1.47282e-06 Cobinamide + 3.15338e-05 Peptidoglycan polymer (n-1 subunits) + Biomass + 40 Phosphate